One subsystem of SRR9275060.asm1 (Gibbons-Lab/2021_microbiome_course_data), a genome-scale metabolic model of an organism or community that the file does not name: 3 reactions and 2 genes.
The model file names no subsystems; reactions are grouped by the subsystem or pathway that their identifiers have in BiGG, VMH, KEGG or MetaCyc, so a group may be only a fragment of its pathway.

1. GABA transport via ABC system  periplasm
   4-Aminobutanoate [periplasm] + ATP [cytosol] + H2O [cytosol] → 4-Aminobutanoate [cytosol] + ADP [cytosol] + H+ [cytosol] + Phosphate [cytosol]
   Genes: k141_118_13

2. Carnosine transport via ABC system  periplasm
   ATP [cytosol] + L-Carnosine [periplasm] + H2O [cytosol] → ADP [cytosol] + L-Carnosine [cytosol] + H+ [cytosol] + Phosphate [cytosol]

3. Phenylacetaldehyde transport via ABC system  periplasm
   ATP [cytosol] + H2O [cytosol] + Phenylacetaldehyde [periplasm] → ADP [cytosol] + H+ [cytosol] + Phenylacetaldehyde [cytosol] + Phosphate [cytosol]
   Genes: k141_99_184

Genes: k141_118_13, k141_99_184

Subsystem: Transport, ABC system